A KEGG organism pathway
Organism: Curtobacterium sp. TXMA1 (Prokaryotes > Bacteria > Actinomycetota > Curtobacterium)
Projected from a reference pathway through KEGG orthologs, so not all of it need apply to this organism.
Only part of this genome's gene assignments is listed here.

Reactions:
- L-Glutamate => L-Glutamyl 5-phosphate. ATP + L-Glutamate <=> ADP + L-Glutamyl 5-phosphate (R00239, EC 2.7.2.11). Catalysed by glutamate 5-kinase: proB (LCG91_05105).

Name of this pathway: Carbapenem biosynthesis - Curtobacterium sp. TXMA1
KEGG pathway curt00332
Class: Metabolism > Biosynthesis of other secondary metabolites
